Glutathione metabolism in Methyloversatilis universalis Fam50001
Subsystem of AGORA2 Methyloversatilis universalis Fam50001, a genome-scale metabolic model of Methyloversatilis universalis Fam50001, version 2.01. It holds 6 reactions and 6 genes.
Reactions are grouped by the subsystem they have in other AGORA2 strains.

1. (5-Glutamyl)-peptide:amino-acid 5-glutamyltransferase (5GLUP5T1), EC 2.3.2.2
   L-3-Cyanoalanine + L-glutamate + H+ ⇌ gamma-Glutamyl-beta-cyanoalanine + H2O  (cytoplasm)
   Genes: g.216519.CDS.243
   MetaNetX MNXR74185

2. (5-Glutamyl)-peptide:amino-acid 5-glutamyltransferase (5GLUP5T2), EC 2.3.2.2
   L-3-Cyanoalanine + L-glutamate + 2 H+ → gamma-Glutamyl-3-aminopropiononitrile + CO2 + H2O  (cytoplasm)
   Genes: g.216519.CDS.243
   MetaNetX MNXR79647

3. Alanyl Aminopeptidase (Cys-Gly) (AMPTASECG), EC 3.4.11.1, 3.4.11.2, 3.4.11.23, 3.4.13.-, 3.4.13.18
   L-cysteinylglycine + H2O → L-cysteine + Glycine  (cytoplasm)
   Genes: g.216519.CDS.227 or g.216519.CDS.3436 or g.216519.CDS.1269
   Rhea 28786; KEGG R00899; MetaNetX MNXR95828

4. Glutathione Synthetase (GTHS), EC 6.3.2.3
   ATP + gamma-L-Glutamyl-L-cysteine + Glycine → ADP + Reduced glutathione + H+ + phosphate  (cytoplasm)
   Genes: g.216519.CDS.2387
   Rhea 13560; KEGG R00497; MetaNetX MNXR100450

5. Glutathione Peroxidase (GTHP), EC 1.11.1.9
   2 Reduced glutathione + Hydrogen peroxide → Oxidized glutathione + 2 H2O  (cytoplasm)
   Genes: g.216519.CDS.1293 or g.216519.CDS.1293
   MetaNetX MNXR2828

6. Gamma-glutamyltransferase (GGTA), EC 2.3.2.2
   L-cysteinylglycine + L-glutamate → Reduced glutathione + H2O  (cytoplasm)
   Genes: g.216519.CDS.243
   MetaNetX MNXR31648

Genes: g.216519.CDS.243, g.216519.CDS.227, g.216519.CDS.3436, g.216519.CDS.1269, g.216519.CDS.1293, g.216519.CDS.2387